Folate Metabolism in Saccharomyces cerevisiae S288C
Subsystem of 160422_test (tlawrence3/Tasmanian-Devil), a genome-scale metabolic model of Saccharomyces cerevisiae S288C. It holds 15 reactions and 12 genes.
The model file names no subsystems; reactions are grouped by the subsystem or pathway that their identifiers have in BiGG, VMH, KEGG or MetaCyc, so a group may be only a fragment of its pathway.

- 2 Amino 4 hydroxy 6 erythro 1 2 3 trihydroxypropyl dihydropteridine triphosphate + 3 H2O -> Dihydroneopterin + 2 H + 3 Phosphate in the cytosol. Alkaline phosphatase  Dihydroneopterin (EC 3.1.3.1), encoded by PHO8.
- Dihydroneopterin -> 2 Amino 4 hydroxy 6 hydroxymethyl 7 8 dihydropteridine + Glycolaldehyde + H in the mitochondrion. Dihydroneopterin aldolase, encoded by FOL1.
- 2 Amino 4 hydroxy 6 hydroxymethyl 7 8 dihydropteridine + 4_Aminobenzoate -> Dihydropteroate + H2O in the mitochondrion. Dihydropteroate synthase  mitochondrial, encoded by FOL1.
- 2 Amino 4 hydroxy 6 hydroxymethyl 7 8 dihydropteridine + ATP -> 2 Amino 4 hydroxy 6 hydroxymethyl 7 8 dihydropteridine diphosphate + AMP + H in the mitochondrion. 2 amino 4 hydroxy 6 hydroxymethyldihydropteridine diphosphokinase  mitochondrial, encoded by FOL1.
- 2 Amino 4 hydroxy 6 hydroxymethyl 7 8 dihydropteridine diphosphate + 4_Aminobenzoate -> Dihydropteroate + Diphosphate in the mitochondrion. Dihydropteroate synthase  mitochondrial (EC 2.5.1.15), encoded by FOL1.
- ATP + Formate + 5 6 7 8 Tetrahydrofolate -> 10_Formyltetrahydrofolate + ADP + Phosphate in the cytosol. Formate-tetrahydrofolate ligase (EC 6.3.4.3), encoded by ADE3.
- H2O + 5 10 Methenyltetrahydrofolate <-> 10_Formyltetrahydrofolate + H in the cytosol. Methenyltetrahydrofolate cyclohydrolase (EC 1.5.1.15, 3.5.4.9), encoded by ADE3.
- ATP + Formate + 5 6 7 8 Tetrahydrofolate <-> 10_Formyltetrahydrofolate + ADP + Phosphate in the mitochondrion. Formate tetrahydrofolate ligase  mitochondrial irreversible (EC 6.3.4.3), encoded by MIS1.
- H2O + 5 10 Methenyltetrahydrofolate <-> 10_Formyltetrahydrofolate + H in the mitochondrion. Methenyltetrahydrifikate cyclohydrolase  mitochondrial (EC 1.5.1.15, 3.5.4.9), encoded by MIS1.
- 5 10 Methylenetetrahydrofolate + Nicotinamide adenine dinucleotide phosphate -> 5 10 Methenyltetrahydrofolate + Nicotinamide adenine dinucleotide phosphate reduced in the cytosol. Methylenetetrahydrofolate dehydrogenase (NADP) (EC 1.5.1.5), encoded by ADE3.
- 5 10 Methylenetetrahydrofolate + Nicotinamide adenine dinucleotide -> 5 10 Methenyltetrahydrofolate + Nicotinamide adenine dinucleotide reduced in the cytosol. Methylenetetrahydrofolate dehydrogenase  NAD (EC 1.5.1.15), encoded by MTD1.
- 5 10 Methylenetetrahydrofolate + Nicotinamide adenine dinucleotide phosphate <-> 5 10 Methenyltetrahydrofolate + Nicotinamide adenine dinucleotide phosphate reduced in the mitochondrion. Methylenetetrahydrofolate dehydrogenase  NADP   mitochondrial (EC 1.5.1.5), encoded by MIS1.
- H2O + 5 10 Methenyltetrahydrofolate -> 5_Formyltetrahydrofolate + H in the mitochondrion. Tetrahydrofolate aminomethyltransferase  mitochondrial (EC 2.1.2.10), encoded by GCV1 and GCV2 and GCV3 and (PDB1 and PDA1).
- 5_Formyltetrahydrofolate + ATP -> ADP + 5 10 Methenyltetrahydrofolate + Phosphate in the mitochondrion. 5 formethyltetrahydrofolate cyclo ligase  mitochondrial (EC 6.3.3.2), no gene assigned.
- 2 H + 5 10 Methylenetetrahydrofolate + Nicotinamide adenine dinucleotide phosphate reduced -> 5_Methyltetrahydrofolate + Nicotinamide adenine dinucleotide phosphate in the cytosol. 5 10 methylenetetrahydrofolatereductase  NADPH (EC 1.5.1.20), encoded by MET12 or MET13.